Path2Models BMID000000141238: Bisphenol degradation
Organism: Bacillus cereus subsp. cytotoxis (strain NVH 391-98)
4 reactions and 2 genes.
The model assigns no subsystems; reactions are grouped by the KEGG pathway of their KEGG reaction, so a group may be only a fragment of its pathway. Arrows are two-way because the pipeline did not curate directions.

- H2O + 1,2-bis(4-hydroxyphenyl)propan-2-ol + NAD(+) <-> H(+) + NADH(2-) + bisphenol A + dioxygen in the intracellular. R06883 (EC 1.14.-.-), encoded by BCER98_RS09710 [Bcer98_1885] or BCER98_RS18505 [Bcer98_3663].
- H2O + 2,3-Bis(4-hydroxyphenyl)-1,2-propanediol + NAD(+) <-> H(+) + NADH(2-) + 2,2-bis(4-hydroxyphenyl)-1-propanol + dioxygen in the intracellular. R06888 (EC 1.14.-.-), encoded by BCER98_RS09710 [Bcer98_1885] or BCER98_RS18505 [Bcer98_3663].
- Bis(4-hydroxyphenyl)methane <-> Bis(4-hydroxyphenyl)methanol in the intracellular. R09102 (EC 1.14.-.-), encoded by BCER98_RS09710 [Bcer98_1885] or BCER98_RS18505 [Bcer98_3663].
- 4,4'-Dihydroxybenzophenone <-> 4-Hydroxyphenyl-4-hydroxybenzoate in the intracellular. R09104 (EC 1.14.-.-), encoded by BCER98_RS09710 [Bcer98_1885] or BCER98_RS18505 [Bcer98_3663].

Genes: BCER98_RS09710, BCER98_RS18505